HP (mendessoares/MMinte): Fructose and mannose metabolism
Organism: Helicobacter pylori 26695
3 reactions and 3 genes.
The model file names no subsystems; reactions are grouped by the subsystem or pathway that their identifiers have in BiGG, VMH, KEGG or MetaCyc, so a group may be only a fragment of its pathway.

reaction | equation | compartment | EC | gene rule | PMID
D-Fructose 1-phosphate D-glyceraldehyde-3-phosphate-lyase | D-Fructose 1-phosphate <=> Dihydroxyacetone phosphate + D-Glyceraldehyde | cytosol | 4.1.2.13 | HP0176 | -
GDP-L-fucose synthase | GDP-4-dehydro-6-deoxy-D-mannose + H+ + Nicotinamide adenine dinucleotide phosphate - reduced => GDP-L-fucose + Nicotinamide adenine dinucleotide phosphate | cytosol | 1.1.1.271 | HP0045 | -
mannose-1-phosphate guanylyltransferase (GDP) reversible | GDP C10H12N5O11P2 + H+ + D-Mannose 1-phosphate <=> GDP-D-mannose + Phosphate | cytosol | - | HP0043 | -

Genes: HP0176, HP0045, HP0043